G_Glycerolipid metabolism in an organism or community that the file does not name (part 2 of 4)
Subsystem of redball (asaldivar93/haematococcus_lacustris), a genome-scale metabolic model of an organism or community that the file does not name. It holds 359 reactions and 71 genes.

- Digalactosyldiacylglycerol (1-(9Z,12Z)-octadecadienoyl,2-hexadecanoyl, 18:2(9Z,12Z)/16:0) + H2O -> D-Galactose + Monogalactosyldiacylglycerol (1-(9Z,12Z)-octadecadienoyl,2-hexadecanoyl, 18:2(9Z,12Z)/16:0) in the chloroplast. digalactosyl-diacylglycerol galactohydrolase (18:2(9Z,12Z)/16:0), encoded by KAJ9520902.1 or KAJ9521015.1 or KAJ9520902.1 or KAJ9521015.1.
- Digalactosyldiacylglycerol (1-(9Z,12Z)-octadecadienoyl,2-hexadecanoyl, 18:2(9Z,12Z)/16:0) + 2 Reduced ferredoxin + 2 H+ + O2 -> Digalactosyldiacylglycerol (1-(9Z,12Z,15Z)-octadecatrienoyl,2-hexadecanoyl, 18:3(9Z,12Z,15Z)/16:0) + 2 Oxidized ferredoxin + 2 H2O in the chloroplast. omega-3 desaturase (18:3(9Z,12Z,15Z)/16:0) (DGDG), encoded by KAJ9514549.1 or KAJ9517723.1 or KAJ9518868.1 or KAJ9520879.1 or KAJ9521007.1 or KAJ9521241.1 or KAJ9530382.1 or KAJ9530495.1.
- Digalactosyldiacylglycerol (1-(9Z,12Z,15Z)-octadecatrienoyl,2-hexadecanoyl, 18:3(9Z,12Z,15Z)/16:0) + H2O -> D-Galactose + Monogalactosyldiacylglycerol (1-(9Z,12Z,15Z)-octadecatrienoyl,2-hexadecanoyl, 18:3(9Z,12Z,15Z)/16:0) in the chloroplast. digalactosyl-diacylglycerol galactohydrolase (18:3(9Z,12Z,15Z)/16:0), encoded by KAJ9520902.1 or KAJ9521015.1 or KAJ9520902.1 or KAJ9521015.1.
- 1,2-Diacyl-sn-glycerol (1-(9Z)-octadecenoyl,2-hexadecanoyl, 18:1(9Z)/16:0) + UDP-6-sulfoquinovose -> H+ + Sulfoquinovosyldiacylglycerol (1-(9Z)-octadecenoyl,2-hexadecanoyl, 18:1(9Z)/16:0) + UDP in the chloroplast. sulfolipid synthase (18:1(9Z)/16:0), encoded by KAJ9515791.1 or KAJ9516002.1 or KAJ9516133.1.
- 2 Reduced ferredoxin + 2 H+ + O2 + Sulfoquinovosyldiacylglycerol (1-(9Z)-octadecenoyl,2-hexadecanoyl, 18:1(9Z)/16:0) -> 2 Oxidized ferredoxin + 2 H2O + Sulfoquinovosyldiacylglycerol (1-(9Z,12Z)-octadecadienoyl,2-hexadecanoyl, 18:2(9Z,12Z)/16:0) in the chloroplast. omega-6 desaturase (18:2(9Z,12Z)/16:0) (SQDG), encoded by KAJ9514549.1 or KAJ9517723.1 or KAJ9518868.1 or KAJ9520879.1 or KAJ9521007.1 or KAJ9521241.1 or KAJ9530382.1 or KAJ9530495.1.
- 2 Reduced ferredoxin + 2 H+ + O2 + Sulfoquinovosyldiacylglycerol (1-(9Z,12Z)-octadecadienoyl,2-hexadecanoyl, 18:2(9Z,12Z)/16:0) -> 2 Oxidized ferredoxin + 2 H2O + Sulfoquinovosyldiacylglycerol (1-(9Z,12Z,15Z)-octadecatrienoyl,2-hexadecanoyl, 18:3(9Z,12Z,15Z)/16:0) in the chloroplast. omega-3 desaturase (18:3(9Z,12Z,15Z)/16:0) (SQDG), encoded by KAJ9514549.1 or KAJ9517723.1 or KAJ9518868.1 or KAJ9520879.1 or KAJ9521007.1 or KAJ9521241.1 or KAJ9530382.1 or KAJ9530495.1.
- 1-octadec-9-enoyl-sn-glycerol 3-phosphate + cis-hexadec-9-enoyl-[acyl-carrier protein] ((9Z)-n-C16:1) -> acyl carrier protein + 1-(9Z)-octadecenoyl,2-(9Z)-hexadecenoyl-sn-glycerol 3-phosphate in the chloroplast. 1-octadec-9-enoyl-sn-glycerol 3-phosphateO-acyltransferase ((9Z)-C16:1) (ACP substrate), no gene assigned.
- H2O + 1-(9Z)-octadecenoyl,2-(9Z)-hexadecenoyl-sn-glycerol 3-phosphate -> 1,2-Diacyl-sn-glycerol (1-(9Z)-octadecenoyl,2-(9Z)-hexadecenoyl, 18:1(9Z)/16:1(9Z)) + Phosphate in the chloroplast. phosphatidate phosphatase (18:1(9Z)/16:1(9Z)), no gene assigned.
- 1,2-Diacyl-sn-glycerol (1-(9Z)-octadecenoyl,2-(9Z)-hexadecenoyl, 18:1(9Z)/16:1(9Z)) + ATP -> ADP + H+ + 1-(9Z)-octadecenoyl,2-(9Z)-hexadecenoyl-sn-glycerol 3-phosphate in the chloroplast. diacylglycerol kinase (18:1(9Z)/16:1(9Z)), encoded by KAJ9505676.1 or KAJ9525409.1 or KAJ9527096.1 or KAJ9527491.1.
- 1,2-Diacyl-sn-glycerol (1-(9Z)-octadecenoyl,2-(9Z)-hexadecenoyl, 18:1(9Z)/16:1(9Z)) + UDP-galactose -> H+ + Monogalactosyldiacylglycerol (1-(9Z)-octadecenoyl,2-(9Z)-hexadecenoyl, 18:1(9Z)/16:1(9Z)) + UDP in the chloroplast. monogalactosyldiacylglycerol synthase (18:1(9Z)/16:1(9Z)), no gene assigned.
- Monogalactosyldiacylglycerol (1-(9Z)-octadecenoyl,2-(9Z)-hexadecenoyl, 18:1(9Z)/16:1(9Z)) + UDP-galactose -> Digalactosyldiacylglycerol (1-(9Z)-octadecenoyl,2-(9Z)-hexadecenoyl, 18:1(9Z)/16:1(9Z)) + H+ + UDP in the chloroplast. digalactosyldiacylglycerol synthase (18:1(9Z)/16:1(9Z)), encoded by KAJ9525191.1 or KAJ9525309.1.
- Digalactosyldiacylglycerol (1-(9Z)-octadecenoyl,2-(9Z)-hexadecenoyl, 18:1(9Z)/16:1(9Z)) + H2O -> D-Galactose + Monogalactosyldiacylglycerol (1-(9Z)-octadecenoyl,2-(9Z)-hexadecenoyl, 18:1(9Z)/16:1(9Z)) in the chloroplast. digalactosyl-diacylglycerol galactohydrolase (18:1(9Z)/16:1(9Z)), encoded by KAJ9520902.1 or KAJ9521015.1 or KAJ9520902.1 or KAJ9521015.1.
- 2 Reduced ferredoxin + 2 H+ + Monogalactosyldiacylglycerol (1-(9Z)-octadecenoyl,2-(9Z)-hexadecenoyl, 18:1(9Z)/16:1(9Z)) + O2 -> 2 Oxidized ferredoxin + 2 H2O + Monogalactosyldiacylglycerol (1-(9Z,12Z)-octadecadienoyl,2-(9Z)-hexadecenoyl, 18:2(9Z,12Z)/16:1(9Z)) in the chloroplast. omega-6 desaturase (18:2(9Z,12Z)/16:1(9Z)) (MGDG), encoded by KAJ9514549.1 or KAJ9517723.1 or KAJ9518868.1 or KAJ9520879.1 or KAJ9521007.1 or KAJ9521241.1 or KAJ9530382.1 or KAJ9530495.1.
- Digalactosyldiacylglycerol (1-(9Z)-octadecenoyl,2-(9Z)-hexadecenoyl, 18:1(9Z)/16:1(9Z)) + 2 Reduced ferredoxin + 2 H+ + O2 -> Digalactosyldiacylglycerol (1-(9Z,12Z)-octadecadienoyl,2-(9Z)-hexadecenoyl, 18:2(9Z,12Z)/16:1(9Z)) + 2 Oxidized ferredoxin + 2 H2O in the chloroplast. omega-6 desaturase (18:2(9Z,12Z)/16:1(9Z)) (DGDG), encoded by KAJ9514549.1 or KAJ9517723.1 or KAJ9518868.1 or KAJ9520879.1 or KAJ9521007.1 or KAJ9521241.1 or KAJ9530382.1 or KAJ9530495.1.
- Digalactosyldiacylglycerol (1-(9Z,12Z)-octadecadienoyl,2-(9Z)-hexadecenoyl, 18:2(9Z,12Z)/16:1(9Z)) + H2O -> D-Galactose + Monogalactosyldiacylglycerol (1-(9Z,12Z)-octadecadienoyl,2-(9Z)-hexadecenoyl, 18:2(9Z,12Z)/16:1(9Z)) in the chloroplast. digalactosyl-diacylglycerol galactohydrolase (18:2(9Z,12Z)/16:1(9Z)), encoded by KAJ9520902.1 or KAJ9521015.1 or KAJ9520902.1 or KAJ9521015.1.
- 1-octadec-9-enoyl-sn-glycerol 3-phosphate + cis-octadec-11-enoyl-[acyl-carrier protein] ((11Z)-n-C18:1) -> acyl carrier protein + 1-(9Z)-octadecenoyl,2-(11Z)-octadecenoyl-sn-glycerol 3-phosphate in the chloroplast. 1-octadec-9-enoyl-sn-glycerol 3-phosphateO-acyltransferase ((11Z)-C18:1) (ACP substrate), no gene assigned.
- H2O + 1-(9Z)-octadecenoyl,2-(11Z)-octadecenoyl-sn-glycerol 3-phosphate -> 1,2-Diacyl-sn-glycerol (1-(9Z)-octadecenoyl,2-(11Z)-octadecenoyl, 18:1(9Z)/18:1(11Z)) + Phosphate in the chloroplast. phosphatidate phosphatase (18:1(9Z)/18:1(11Z)), chloroplast, no gene assigned.
- 1,2-Diacyl-sn-glycerol (1-(9Z)-octadecenoyl,2-(11Z)-octadecenoyl, 18:1(9Z)/18:1(11Z)) + ATP -> ADP + H+ + 1-(9Z)-octadecenoyl,2-(11Z)-octadecenoyl-sn-glycerol 3-phosphate in the chloroplast. diacylglycerol kinase (18:1(9Z)/18:1(11Z)), chloroplast, encoded by KAJ9505676.1 or KAJ9525409.1 or KAJ9527096.1 or KAJ9527491.1.
- 1-octadec-9-enoyl-sn-glycerol 3-phosphate + cis-octadec-9-enoyl-[acyl-carrier protein] ((9Z)-n-C18:1) -> acyl carrier protein + 1,2-di-(9Z)-octadecenoyl-sn-glycerol 3-phosphate in the chloroplast. 1-octadec-9-enoyl-sn-glycerol 3-phosphateO-acyltransferase ((9Z)-C18:1) (ACP substrate), no gene assigned.
- H2O + 1,2-di-(9Z)-octadecenoyl-sn-glycerol 3-phosphate -> 1,2-Diacyl-sn-glycerol (1,2-di-(9Z)-octadecenoyl, 18:1(9Z)/18:1(9Z)) + Phosphate in the chloroplast. phosphatidate phosphatase (18:1(9Z)/18:1(9Z)), chloroplast, no gene assigned.
- 1,2-Diacyl-sn-glycerol (1,2-di-(9Z)-octadecenoyl, 18:1(9Z)/18:1(9Z)) + ATP -> ADP + H+ + 1,2-di-(9Z)-octadecenoyl-sn-glycerol 3-phosphate in the chloroplast. diacylglycerol kinase (18:1(9Z)/18:1(9Z)), chloroplast, encoded by KAJ9505676.1 or KAJ9525409.1 or KAJ9527096.1 or KAJ9527491.1.
- Glycerol 3-phosphate + cis-octadec-11-enoyl-[acyl-carrier protein] ((11Z)-n-C18:1) -> 1-octadec-11-enoyl-sn-glycerol 3-phosphate + acyl carrier protein in the chloroplast. glycerol-3-phosphate acyltransferase ((11Z)-C18:1) (EC 2.3.1.15), no gene assigned.
- 1-octadec-11-enoyl-sn-glycerol 3-phosphate + Palmitoyl-ACP (n-C16:0ACP) -> acyl carrier protein + 1-(11Z)-octadecenoyl,2-hexadecanoyl-sn-glycerol 3-phosphate in the chloroplast. 1-octadec-11-enoyl-sn-glycerol 3-phosphate O-acyltransferase (n-C16:0) (ACP substrate), no gene assigned.
- H2O + 1-(11Z)-octadecenoyl,2-hexadecanoyl-sn-glycerol 3-phosphate -> 1,2-Diacyl-sn-glycerol (1-(11Z)-octadecenoyl,2-hexadecanoyl, 18:1(11Z)/16:0) + Phosphate in the chloroplast. phosphatidate phosphatase (18:1(11Z)/16:0), no gene assigned.
- 1,2-Diacyl-sn-glycerol (1-(11Z)-octadecenoyl,2-hexadecanoyl, 18:1(11Z)/16:0) + ATP -> ADP + H+ + 1-(11Z)-octadecenoyl,2-hexadecanoyl-sn-glycerol 3-phosphate in the chloroplast. diacylglycerol kinase (18:1(11Z)/16:0), encoded by KAJ9505676.1 or KAJ9525409.1 or KAJ9527096.1 or KAJ9527491.1.
- 1,2-Diacyl-sn-glycerol (1-(11Z)-octadecenoyl,2-hexadecanoyl, 18:1(11Z)/16:0) + UDP-6-sulfoquinovose -> H+ + Sulfoquinovosyldiacylglycerol (1-(11Z)-octadecenoyl,2-hexadecanoyl, 18:1(11Z)/16:0) + UDP in the chloroplast. sulfolipid synthase (18:1(11Z)/16:0), encoded by KAJ9515791.1 or KAJ9516002.1 or KAJ9516133.1.
- 1-octadec-11-enoyl-sn-glycerol 3-phosphate + cis-octadec-9-enoyl-[acyl-carrier protein] ((9Z)-n-C18:1) -> acyl carrier protein + 1-(11Z)-octadecenoyl,2-(9Z)-octadecenoyl-sn-glycerol 3-phosphate in the chloroplast. 1-octadec-11-enoyl-sn-glycerol 3-phosphate O-acyltransferase ((9Z)-C18:1) (ACP substrate), no gene assigned.
- H2O + 1-(11Z)-octadecenoyl,2-(9Z)-octadecenoyl-sn-glycerol 3-phosphate -> 1,2-Diacyl-sn-glycerol (1-(11Z)-octadecenoyl,2-(9Z)-octadecenoyl, 18:1(11Z)/18:1(9Z)) + Phosphate in the chloroplast. phosphatidate phosphatase (18:1(11Z)/18:1(9Z)), chloroplast, no gene assigned.
- 1,2-Diacyl-sn-glycerol (1-(11Z)-octadecenoyl,2-(9Z)-octadecenoyl, 18:1(11Z)/18:1(9Z)) + ATP -> ADP + H+ + 1-(11Z)-octadecenoyl,2-(9Z)-octadecenoyl-sn-glycerol 3-phosphate in the chloroplast. diacylglycerol kinase (18:1(11Z)/18:1(9Z)), chloroplast, encoded by KAJ9505676.1 or KAJ9525409.1 or KAJ9527096.1 or KAJ9527491.1.
- (R)-Glycerate + 2 H+ + NADH <-> D-Glyceraldehyde + H2O + NAD+ in the cytoplasm. glyceraldehyde oxidoreductase (NAD), encoded by KAJ9504778.1 or KAJ9506289.1 or KAJ9521728.1 or KAJ9521809.1 or KAJ9528287.1 or KAJ9528462.1 or KAJ9528667.1 or KAJ9530239.1 or KAJ9534870.1 or KAJ9504778.1 or KAJ9506289.1 or KAJ9521728.1 or KAJ9521809.1 or KAJ9528287.1 or KAJ9528462.1 or KAJ9528667.1 or KAJ9530239.1 or KAJ9534870.1.
- D-Glyceraldehyde + H+ + NADH <-> Glycerol + NAD+ in the cytoplasm. alcohol dehydrogenase (glycerol, NAD) (EC 1.1.1.21, 1.1.1.72), encoded by KAJ9513685.1 or KAJ9513978.1 or KAJ9533067.1 or KAJ9533825.1 or KAJ9533067.1 or KAJ9533825.1 or KAJ9524742.1 or KAJ9526611.1 or KAJ9533067.1 or KAJ9533825.1.
- D-Glyceraldehyde + H+ + NADPH <-> Glycerol + NADP+ in the cytoplasm. alcohol dehydrogenase (glycerol, NADP) (EC 1.1.1.2, 1.1.1.21, 1.1.1.372), encoded by KAJ9513685.1 or KAJ9513978.1 or KAJ9533067.1 or KAJ9533825.1 or KAJ9533067.1 or KAJ9533825.1 or KAJ9524742.1 or KAJ9526611.1 or KAJ9533067.1 or KAJ9533825.1.
- ATP + Glycerol -> ADP + Glycerol 3-phosphate + H+ in the cytoplasm. glycerol kinase (EC 2.7.1.30), encoded by KAJ9534614.1 or KAJ9534956.1.
- Glycerol 3-phosphate + Palmitoyl-CoA (n-C16:0CoA) -> 1-hexadecanoyl-sn-glycerol 3-phosphate + CoA in the cytoplasm. glycerol-3-phosphate: acyl-coa acyltransferase (16:0) (EC 2.3.1.15), no gene assigned.
- 1-hexadecanoyl-sn-glycerol 3-phosphate + (11Z)-octadecenoyl-coa -> CoA + 1-hexadecanoyl,2-(11Z)-octadecenoyl-sn-glycerol 3-phosphate in the cytoplasm. 1-hexadecanoyl-sn-glycerol 3-phosphate O-acyltransferase ((11Z)-C18:1) (CoA substrate), encoded by KAJ9533689.1.
- H2O + 1-hexadecanoyl,2-(11Z)-octadecenoyl-sn-glycerol 3-phosphate -> 1,2-Diacyl-sn-glycerol (1-hexadecanoyl,2-(11Z)-octadecenoyl, 16:0/18:1(11Z)) + Phosphate in the cytoplasm. phosphatidate phosphatase (16:0/18:1(11Z)), no gene assigned.
- 1,2-Diacyl-sn-glycerol (1-hexadecanoyl,2-(11Z)-octadecenoyl, 16:0/18:1(11Z)) + Palmitoyl-CoA (n-C16:0CoA) -> CoA + Triacylglycerol (16:0/18:1(11Z)/16:0) in the cytoplasm. acyl-CoA: diacylglycerol acyltransferase (16:0), encoded by KAJ9522264.1 or KAJ9522738.1.
- H2O + Triacylglycerol (16:0/18:1(11Z)/16:0) -> 1,2-Diacyl-sn-glycerol (1-hexadecanoyl,2-(11Z)-octadecenoyl, 16:0/18:1(11Z)) + H+ + Hexadecanoate (n-C16:0) in the cytoplasm. triacylglycerol acylhydrolase (16:0/18:1(11Z)/16:0), encoded by KAJ9526802.1 or KAJ9526935.1 or KAJ9527694.1.
- 1,2-Diacyl-sn-glycerol (1-hexadecanoyl,2-(11Z)-octadecenoyl, 16:0/18:1(11Z)) + octadecanoyl-coa -> CoA + Triacylglycerol (16:0/18:1(11Z)/18:0) in the cytoplasm. acyl-CoA: diacylglycerol acyltransferase (18:0), encoded by KAJ9522264.1 or KAJ9522738.1.
- H2O + Triacylglycerol (16:0/18:1(11Z)/18:0) -> 1,2-Diacyl-sn-glycerol (1-hexadecanoyl,2-(11Z)-octadecenoyl, 16:0/18:1(11Z)) + H+ + octadecanoate (n-C18:0) in the cytoplasm. triacylglycerol acylhydrolase (16:0/18:1(11Z)/18:0), encoded by KAJ9526802.1 or KAJ9526935.1 or KAJ9527694.1.
- 1,2-Diacyl-sn-glycerol (1-hexadecanoyl,2-(11Z)-octadecenoyl, 16:0/18:1(11Z)) + (11Z)-octadecenoyl-coa -> CoA + Triacylglycerol (16:0/18:1(11Z)/18:1(11Z)) in the cytoplasm. acyl-CoA: diacylglycerol acyltransferase (18:1(11Z)), encoded by KAJ9522264.1 or KAJ9522738.1.
- H2O + Triacylglycerol (16:0/18:1(11Z)/18:1(11Z)) -> 1,2-Diacyl-sn-glycerol (1-hexadecanoyl,2-(11Z)-octadecenoyl, 16:0/18:1(11Z)) + H+ + octadecenoate (18:1(11Z)) in the cytoplasm. triacylglycerol acylhydrolase (16:0/18:1(11Z)/18:1(11Z)), encoded by KAJ9526802.1 or KAJ9526935.1 or KAJ9527694.1.
- 1,2-Diacyl-sn-glycerol (1-hexadecanoyl,2-(11Z)-octadecenoyl, 16:0/18:1(11Z)) + (9Z)-octadecenoyl-coa -> CoA + Triacylglycerol (16:0/18:1(11Z)/18:1(9Z)) in the cytoplasm. acyl-CoA: diacylglycerol acyltransferase (18:1(9Z)), encoded by KAJ9522264.1 or KAJ9522738.1.
- H2O + Triacylglycerol (16:0/18:1(11Z)/18:1(9Z)) -> 1,2-Diacyl-sn-glycerol (1-hexadecanoyl,2-(11Z)-octadecenoyl, 16:0/18:1(11Z)) + H+ + octadecenoate (18:1(9Z)) in the cytoplasm. triacylglycerol acylhydrolase (16:0/18:1(11Z)/18:1(9Z)), encoded by KAJ9526802.1 or KAJ9526935.1 or KAJ9527694.1.
- 1,2-Diacyl-sn-glycerol (1-hexadecanoyl,2-(11Z)-octadecenoyl, 16:0/18:1(11Z)) + pinolenyl-coa -> CoA + Triacylglycerol (16:0/18:1(11Z)/18:3(5Z,9Z,12Z)) in the cytoplasm. acyl-CoA: diacylglycerol acyltransferase (18:3(5Z,9Z,12Z)), encoded by KAJ9522264.1 or KAJ9522738.1.
- H2O + Triacylglycerol (16:0/18:1(11Z)/18:3(5Z,9Z,12Z)) -> 1,2-Diacyl-sn-glycerol (1-hexadecanoyl,2-(11Z)-octadecenoyl, 16:0/18:1(11Z)) + H+ + pinolenic acid (18:3(5Z,9Z,12Z)) in the cytoplasm. triacylglycerol acylhydrolase (16:0/18:1(11Z)/18:3(5Z,9Z,12Z)), encoded by KAJ9526802.1 or KAJ9526935.1 or KAJ9527694.1.
- 1,2-Diacyl-sn-glycerol (1-hexadecanoyl,2-(11Z)-octadecenoyl, 16:0/18:1(11Z)) + coniferonyl-coa -> CoA + Triacylglycerol (16:0/18:1(11Z)/18:4(5Z,9Z,12Z,15Z)) in the cytoplasm. acyl-CoA: diacylglycerol acyltransferase (18:4(5Z,9Z,12Z,15Z)), encoded by KAJ9522264.1 or KAJ9522738.1.
- H2O + Triacylglycerol (16:0/18:1(11Z)/18:4(5Z,9Z,12Z,15Z)) -> 1,2-Diacyl-sn-glycerol (1-hexadecanoyl,2-(11Z)-octadecenoyl, 16:0/18:1(11Z)) + coniferonic acid (18:4(5Z,9Z,12Z,15Z)) in the cytoplasm. triacylglycerol acylhydrolase (16:0/18:1(11Z)/18:4(5Z,9Z,12Z,15Z)), encoded by KAJ9526802.1 or KAJ9526935.1 or KAJ9527694.1.
- 1,2-Diacyl-sn-glycerol (1-hexadecanoyl,2-(11Z)-octadecenoyl, 16:0/18:1(11Z)) + S-Adenosyl-L-methionine -> 5-Methylthioadenosine + diacylglycerolhomoserine (16:0/18:1(11Z)) + H+ in the cytoplasm. betaine lipid synthase (3-amino-3-carboxypropyltransferase) (16:0/18:1(11Z)), encoded by KAJ9529107.1 or KAJ9529578.1 or KAJ9530198.1.
- 3 S-Adenosyl-L-methionine + diacylglycerolhomoserine (16:0/18:1(11Z)) -> 3 S-Adenosyl-L-homocysteine + diacylglyceryl-N,N,N-trimethylhomoserine (16:0/18:1(11Z)) + 3 H+ in the cytoplasm. betaine lipid synthase (trimethylase) (16:0/18:1(11Z)), encoded by KAJ9529107.1 or KAJ9529578.1 or KAJ9530198.1.
- 1,2-Diacyl-sn-glycerol (1-hexadecanoyl,2-(11Z)-octadecenoyl, 16:0/18:1(11Z)) + H2O -> H+ + 1-monoacylglycerol (16:0) + octadecenoate (18:1(11Z)) in the cytoplasm. 1,2-diacyl-sn-glycerol acylhydrolase (16:0/18:1(11Z)), encoded by KAJ9520933.1 or KAJ9521204.1.
- H2O + 1-monoacylglycerol (16:0) -> Glycerol + H+ + Hexadecanoate (n-C16:0) in the cytoplasm. 1-acylglycerol acylhydrolase (16:0), encoded by KAJ9517031.1 or KAJ9517496.1 or KAJ9520914.1 or KAJ9521048.1 or KAJ9521211.1 or KAJ9530683.1 or KAJ9530880.1.
- ATP + CoA + octadecenoate (18:1(11Z)) -> AMP + (11Z)-octadecenoyl-coa + Diphosphate in the cytoplasm. long-chain acyl-CoA synthetase (18:1(11Z)), encoded by KAJ9507060.1 or KAJ9523785.1 or KAJ9523975.1 or KAJ9526266.1 or KAJ9527157.1 or KAJ9529633.1 or KAJ9507758.1 or KAJ9507909.1 or KAJ9523785.1 or KAJ9523975.1 or KAJ9525357.1 or KAJ9526266.1 or KAJ9527157.1 or KAJ9529633.1 or KAJ9507758.1 or KAJ9507909.1 or KAJ9523785.1 or KAJ9523975.1 or KAJ9525357.1 or KAJ9526266.1 or KAJ9527157.1 or KAJ9529633.1 or KAJ9507758.1 or KAJ9507909.1 or KAJ9523785.1 or KAJ9523975.1 or KAJ9525357.1 or KAJ9526266.1 or KAJ9527157.1 or KAJ9529633.1.
- 1,2-Diacyl-sn-glycerol (1-hexadecanoyl,2-(9Z)-octadecenoyl, 16:0/18:1(9Z)) + (11Z)-octadecenoyl-coa -> CoA + Triacylglycerol (16:0/18:1(9Z)/18:1(11Z)) in the cytoplasm. acyl-CoA: diacylglycerol acyltransferase (18:1(11Z)), encoded by KAJ9522264.1 or KAJ9522738.1.
- H2O + Triacylglycerol (16:0/18:1(9Z)/18:1(11Z)) -> 1,2-Diacyl-sn-glycerol (1-hexadecanoyl,2-(9Z)-octadecenoyl, 16:0/18:1(9Z)) + H+ + octadecenoate (18:1(11Z)) in the cytoplasm. triacylglycerol acylhydrolase (16:0/18:1(9Z)/18:1(11Z)), encoded by KAJ9526802.1 or KAJ9526935.1 or KAJ9527694.1.
- 1,2-Diacyl-sn-glycerol (1-hexadecanoyl,2-(9Z)-octadecenoyl, 16:0/18:1(9Z)) + Palmitoyl-CoA (n-C16:0CoA) -> CoA + Triacylglycerol (16:0/18:1(9Z)/16:0) in the cytoplasm. acyl-CoA: diacylglycerol acyltransferase (16:0), encoded by KAJ9522264.1 or KAJ9522738.1.
- H2O + Triacylglycerol (16:0/18:1(9Z)/16:0) -> 1,2-Diacyl-sn-glycerol (1-hexadecanoyl,2-(9Z)-octadecenoyl, 16:0/18:1(9Z)) + H+ + Hexadecanoate (n-C16:0) in the cytoplasm. triacylglycerol acylhydrolase (16:0/18:1(9Z)/16:0), encoded by KAJ9526802.1 or KAJ9526935.1 or KAJ9527694.1.
- 1,2-Diacyl-sn-glycerol (1-hexadecanoyl,2-(9Z)-octadecenoyl, 16:0/18:1(9Z)) + octadecanoyl-coa -> CoA + Triacylglycerol (16:0/18:1(9Z)/18:0) in the cytoplasm. acyl-CoA: diacylglycerol acyltransferase (18:0), encoded by KAJ9522264.1 or KAJ9522738.1.
- H2O + Triacylglycerol (16:0/18:1(9Z)/18:0) -> 1,2-Diacyl-sn-glycerol (1-hexadecanoyl,2-(9Z)-octadecenoyl, 16:0/18:1(9Z)) + H+ + octadecanoate (n-C18:0) in the cytoplasm. triacylglycerol acylhydrolase (16:0/18:1(9Z)/18:0), encoded by KAJ9526802.1 or KAJ9526935.1 or KAJ9527694.1.
- 1,2-Diacyl-sn-glycerol (1-hexadecanoyl,2-(9Z)-octadecenoyl, 16:0/18:1(9Z)) + (9Z)-octadecenoyl-coa -> CoA + Triacylglycerol (16:0/18:1(9Z)/18:1(9Z)) in the cytoplasm. acyl-CoA: diacylglycerol acyltransferase (18:1(9Z)), encoded by KAJ9522264.1 or KAJ9522738.1.
- H2O + Triacylglycerol (16:0/18:1(9Z)/18:1(9Z)) -> 1,2-Diacyl-sn-glycerol (1-hexadecanoyl,2-(9Z)-octadecenoyl, 16:0/18:1(9Z)) + H+ + octadecenoate (18:1(9Z)) in the cytoplasm. triacylglycerol acylhydrolase (16:0/18:1(9Z)/18:1(9Z)), encoded by KAJ9526802.1 or KAJ9526935.1 or KAJ9527694.1.
- 1,2-Diacyl-sn-glycerol (1-hexadecanoyl,2-(9Z)-octadecenoyl, 16:0/18:1(9Z)) + pinolenyl-coa -> CoA + Triacylglycerol (16:0/18:1(9Z)/18:3(5Z,9Z,12Z)) in the cytoplasm. acyl-CoA: diacylglycerol acyltransferase (18:3(5Z,9Z,12Z)), encoded by KAJ9522264.1 or KAJ9522738.1.
- H2O + Triacylglycerol (16:0/18:1(9Z)/18:3(5Z,9Z,12Z)) -> 1,2-Diacyl-sn-glycerol (1-hexadecanoyl,2-(9Z)-octadecenoyl, 16:0/18:1(9Z)) + H+ + pinolenic acid (18:3(5Z,9Z,12Z)) in the cytoplasm. triacylglycerol acylhydrolase (16:0/18:1(9Z)/18:3(5Z,9Z,12Z)), encoded by KAJ9526802.1 or KAJ9526935.1 or KAJ9527694.1.
- 1,2-Diacyl-sn-glycerol (1-hexadecanoyl,2-(9Z)-octadecenoyl, 16:0/18:1(9Z)) + coniferonyl-coa -> CoA + Triacylglycerol (16:0/18:1(9Z)/18:4(5Z,9Z,12Z,15Z)) in the cytoplasm. acyl-CoA: diacylglycerol acyltransferase (18:4(5Z,9Z,12Z,15Z)), encoded by KAJ9522264.1 or KAJ9522738.1.
- H2O + Triacylglycerol (16:0/18:1(9Z)/18:4(5Z,9Z,12Z,15Z)) -> 1,2-Diacyl-sn-glycerol (1-hexadecanoyl,2-(9Z)-octadecenoyl, 16:0/18:1(9Z)) + coniferonic acid (18:4(5Z,9Z,12Z,15Z)) in the cytoplasm. triacylglycerol acylhydrolase (16:0/18:1(9Z)/18:4(5Z,9Z,12Z,15Z)), encoded by KAJ9526802.1 or KAJ9526935.1 or KAJ9527694.1.
- 1,2-Diacyl-sn-glycerol (1-hexadecanoyl,2-(9Z)-octadecenoyl, 16:0/18:1(9Z)) + S-Adenosyl-L-methionine -> 5-Methylthioadenosine + diacylglycerolhomoserine (16:0/18:1(9Z)) + H+ in the cytoplasm. betaine lipid synthase (3-amino-3-carboxypropyltransferase) (16:0/18:1(9Z)), encoded by KAJ9529107.1 or KAJ9529578.1 or KAJ9530198.1.
- 3 S-Adenosyl-L-methionine + diacylglycerolhomoserine (16:0/18:1(9Z)) -> 3 S-Adenosyl-L-homocysteine + diacylglyceryl-N,N,N-trimethylhomoserine (16:0/18:1(9Z)) + 3 H+ in the cytoplasm. betaine lipid synthase (trimethylase) (16:0/18:1(9Z)), encoded by KAJ9529107.1 or KAJ9529578.1 or KAJ9530198.1.
- diacylglyceryl-N,N,N-trimethylhomoserine (16:0/18:1(9Z)) + 2 Reduced ferredoxin + 2 H+ + O2 -> diacylglyceryl-N,N,N-trimethylhomoserine (16:0/18:2(9Z,12Z)) + 2 Oxidized ferredoxin + 2 H2O in the cytoplasm. oleate desaturase (16:0/18:2(9Z,12Z)), encoded by KAJ9514549.1 or KAJ9517723.1 or KAJ9518868.1 or KAJ9520879.1 or KAJ9521007.1 or KAJ9521241.1 or KAJ9530382.1 or KAJ9530495.1 or KAJ9514388.1 or KAJ9514549.1 or KAJ9514717.1 or KAJ9521007.1 or KAJ9530382.1 or KAJ9530495.1.
- diacylglyceryl-N,N,N-trimethylhomoserine (16:0/18:2(9Z,12Z)) + 2 Reduced ferredoxin + 2 H+ + O2 -> diacylglyceryl-N,N,N-trimethylhomoserine (16:0/18:3(5Z,9Z,12Z)) + 2 Oxidized ferredoxin + 2 H2O in the cytoplasm. delta5 desaturase (16:0/18:3(5Z,9Z,12Z)), encoded by KAJ9514549.1 or KAJ9517723.1 or KAJ9518868.1 or KAJ9520879.1 or KAJ9521007.1 or KAJ9521241.1 or KAJ9530382.1 or KAJ9530495.1 or KAJ9514388.1 or KAJ9514549.1 or KAJ9514717.1 or KAJ9521007.1 or KAJ9530382.1 or KAJ9530495.1.
- diacylglyceryl-N,N,N-trimethylhomoserine (16:0/18:3(5Z,9Z,12Z)) + 2 Reduced ferredoxin + 2 H+ + O2 -> diacylglyceryl-N,N,N-trimethylhomoserine (16:0/18:4(5Z,9Z,12Z,15Z)) + 2 Oxidized ferredoxin + 2 H2O in the cytoplasm. linoleate desaturase (16:0/18:4(5Z,9Z,12Z,15Z)), encoded by KAJ9514549.1 or KAJ9517723.1 or KAJ9518868.1 or KAJ9520879.1 or KAJ9521007.1 or KAJ9521241.1 or KAJ9530382.1 or KAJ9530495.1 or KAJ9514388.1 or KAJ9514549.1 or KAJ9514717.1 or KAJ9521007.1 or KAJ9530382.1 or KAJ9530495.1.
- 1,2-Diacyl-sn-glycerol (1-hexadecanoyl,2-(9Z)-octadecenoyl, 16:0/18:1(9Z)) + H2O -> H+ + 1-monoacylglycerol (16:0) + octadecenoate (18:1(9Z)) in the cytoplasm. 1,2-diacyl-sn-glycerol acylhydrolase (16:0/18:1(9Z)), encoded by KAJ9520933.1 or KAJ9521204.1.
- ATP + CoA + octadecenoate (18:1(9Z)) -> AMP + (9Z)-octadecenoyl-coa + Diphosphate in the cytoplasm. long-chain acyl-CoA synthetase (18:1(9Z)), encoded by KAJ9507060.1 or KAJ9523785.1 or KAJ9523975.1 or KAJ9526266.1 or KAJ9527157.1 or KAJ9529633.1 or KAJ9507758.1 or KAJ9507909.1 or KAJ9523785.1 or KAJ9523975.1 or KAJ9525357.1 or KAJ9526266.1 or KAJ9527157.1 or KAJ9529633.1 or KAJ9507758.1 or KAJ9507909.1 or KAJ9523785.1 or KAJ9523975.1 or KAJ9525357.1 or KAJ9526266.1 or KAJ9527157.1 or KAJ9529633.1 or KAJ9507758.1 or KAJ9507909.1 or KAJ9523785.1 or KAJ9523975.1 or KAJ9525357.1 or KAJ9526266.1 or KAJ9527157.1 or KAJ9529633.1.
- 1,2-Diacyl-sn-glycerol (1-octadecanoyl,2-(9Z)-octadecenoyl, 18:0/18:1(9Z)) + (9Z)-octadecenoyl-coa -> CoA + Triacylglycerol (18:0/18:1(9Z)/18:1(9Z)) in the cytoplasm. acyl-CoA: diacylglycerol acyltransferase (18:1(9Z)), encoded by KAJ9522264.1 or KAJ9522738.1.
- H2O + Triacylglycerol (18:0/18:1(9Z)/18:1(9Z)) -> 1,2-Diacyl-sn-glycerol (1-octadecanoyl,2-(9Z)-octadecenoyl, 18:0/18:1(9Z)) + H+ + octadecenoate (18:1(9Z)) in the cytoplasm. triacylglycerol acylhydrolase (18:0/18:1(9Z)/18:1(9Z)), encoded by KAJ9526802.1 or KAJ9526935.1 or KAJ9527694.1.
- 1,2-Diacyl-sn-glycerol (1-octadecanoyl,2-(9Z)-octadecenoyl, 18:0/18:1(9Z)) + Palmitoyl-CoA (n-C16:0CoA) -> CoA + Triacylglycerol (18:0/18:1(9Z)/16:0) in the cytoplasm. acyl-CoA: diacylglycerol acyltransferase (16:0), encoded by KAJ9522264.1 or KAJ9522738.1.
- H2O + Triacylglycerol (18:0/18:1(9Z)/16:0) -> 1,2-Diacyl-sn-glycerol (1-octadecanoyl,2-(9Z)-octadecenoyl, 18:0/18:1(9Z)) + H+ + Hexadecanoate (n-C16:0) in the cytoplasm. triacylglycerol acylhydrolase (18:0/18:1(9Z)/16:0), encoded by KAJ9526802.1 or KAJ9526935.1 or KAJ9527694.1.
- 1,2-Diacyl-sn-glycerol (1-octadecanoyl,2-(9Z)-octadecenoyl, 18:0/18:1(9Z)) + octadecanoyl-coa -> CoA + Triacylglycerol (18:0/18:1(9Z)/18:0) in the cytoplasm. acyl-CoA: diacylglycerol acyltransferase (18:0), encoded by KAJ9522264.1 or KAJ9522738.1.
- H2O + Triacylglycerol (18:0/18:1(9Z)/18:0) -> 1,2-Diacyl-sn-glycerol (1-octadecanoyl,2-(9Z)-octadecenoyl, 18:0/18:1(9Z)) + H+ + octadecanoate (n-C18:0) in the cytoplasm. triacylglycerol acylhydrolase (18:0/18:1(9Z)/18:0), encoded by KAJ9526802.1 or KAJ9526935.1 or KAJ9527694.1.
- 1,2-Diacyl-sn-glycerol (1-octadecanoyl,2-(9Z)-octadecenoyl, 18:0/18:1(9Z)) + (11Z)-octadecenoyl-coa -> CoA + Triacylglycerol (18:0/18:1(9Z)/18:1(11Z)) in the cytoplasm. acyl-CoA: diacylglycerol acyltransferase (18:1(11Z)), encoded by KAJ9522264.1 or KAJ9522738.1.
- H2O + Triacylglycerol (18:0/18:1(9Z)/18:1(11Z)) -> 1,2-Diacyl-sn-glycerol (1-octadecanoyl,2-(9Z)-octadecenoyl, 18:0/18:1(9Z)) + H+ + octadecenoate (18:1(11Z)) in the cytoplasm. triacylglycerol acylhydrolase (18:0/18:1(9Z)/18:1(11Z)), encoded by KAJ9526802.1 or KAJ9526935.1 or KAJ9527694.1.
- 1,2-Diacyl-sn-glycerol (1-octadecanoyl,2-(9Z)-octadecenoyl, 18:0/18:1(9Z)) + pinolenyl-coa -> CoA + Triacylglycerol (18:0/18:1(9Z)/18:3(5Z,9Z,12Z)) in the cytoplasm. acyl-CoA: diacylglycerol acyltransferase (18:3(5Z,9Z,12Z)), encoded by KAJ9522264.1 or KAJ9522738.1.
- H2O + Triacylglycerol (18:0/18:1(9Z)/18:3(5Z,9Z,12Z)) -> 1,2-Diacyl-sn-glycerol (1-octadecanoyl,2-(9Z)-octadecenoyl, 18:0/18:1(9Z)) + H+ + pinolenic acid (18:3(5Z,9Z,12Z)) in the cytoplasm. triacylglycerol acylhydrolase (18:0/18:1(9Z)/18:3(5Z,9Z,12Z)), encoded by KAJ9526802.1 or KAJ9526935.1 or KAJ9527694.1.
- 1,2-Diacyl-sn-glycerol (1-octadecanoyl,2-(9Z)-octadecenoyl, 18:0/18:1(9Z)) + coniferonyl-coa -> CoA + Triacylglycerol (18:0/18:1(9Z)/18:4(5Z,9Z,12Z,15Z)) in the cytoplasm. acyl-CoA: diacylglycerol acyltransferase (18:4(5Z,9Z,12Z,15Z)), encoded by KAJ9522264.1 or KAJ9522738.1.
- H2O + Triacylglycerol (18:0/18:1(9Z)/18:4(5Z,9Z,12Z,15Z)) -> 1,2-Diacyl-sn-glycerol (1-octadecanoyl,2-(9Z)-octadecenoyl, 18:0/18:1(9Z)) + coniferonic acid (18:4(5Z,9Z,12Z,15Z)) in the cytoplasm. triacylglycerol acylhydrolase (18:0/18:1(9Z)/18:4(5Z,9Z,12Z,15Z)), encoded by KAJ9526802.1 or KAJ9526935.1 or KAJ9527694.1.
- 1,2-Diacyl-sn-glycerol (1-octadecanoyl,2-(9Z)-octadecenoyl, 18:0/18:1(9Z)) + H2O -> H+ + 1-monoacylglycerol (18:0) + octadecenoate (18:1(9Z)) in the cytoplasm. 1,2-diacyl-sn-glycerol acylhydrolase (18:0/18:1(9Z)), encoded by KAJ9520933.1 or KAJ9521204.1.
- H2O + 1-monoacylglycerol (18:0) -> Glycerol + H+ + octadecanoate (n-C18:0) in the cytoplasm. 1-acylglycerol acylhydrolase (18:0), encoded by KAJ9517031.1 or KAJ9517496.1 or KAJ9520914.1 or KAJ9521048.1 or KAJ9521211.1 or KAJ9530683.1 or KAJ9530880.1.
- ATP + CoA + octadecanoate (n-C18:0) -> AMP + octadecanoyl-coa + Diphosphate in the cytoplasm. long-chain acyl-CoA synthetase (18:0) (EC 6.2.1.3), encoded by KAJ9507060.1 or KAJ9523785.1 or KAJ9523975.1 or KAJ9526266.1 or KAJ9527157.1 or KAJ9529633.1 or KAJ9507758.1 or KAJ9507909.1 or KAJ9523785.1 or KAJ9523975.1 or KAJ9525357.1 or KAJ9526266.1 or KAJ9527157.1 or KAJ9529633.1 or KAJ9507758.1 or KAJ9507909.1 or KAJ9523785.1 or KAJ9523975.1 or KAJ9525357.1 or KAJ9526266.1 or KAJ9527157.1 or KAJ9529633.1 or KAJ9507758.1 or KAJ9507909.1 or KAJ9523785.1 or KAJ9523975.1 or KAJ9525357.1 or KAJ9526266.1 or KAJ9527157.1 or KAJ9529633.1.
- 1,2-Diacyl-sn-glycerol (1,2-di-(11Z)-octadecenoyl, 18:1(11Z)/18:1(11Z)) + octadecanoyl-coa -> CoA + Triacylglycerol (18:1(11Z)/18:1(11Z)/18:0) in the cytoplasm. acyl-CoA: diacylglycerol acyltransferase (18:0), encoded by KAJ9522264.1 or KAJ9522738.1.
- H2O + Triacylglycerol (18:1(11Z)/18:1(11Z)/18:0) -> 1,2-Diacyl-sn-glycerol (1,2-di-(11Z)-octadecenoyl, 18:1(11Z)/18:1(11Z)) + H+ + octadecanoate (n-C18:0) in the cytoplasm. triacylglycerol acylhydrolase (18:1(11Z)/18:1(11Z)/18:0), encoded by KAJ9526802.1 or KAJ9526935.1 or KAJ9527694.1.
- 1,2-Diacyl-sn-glycerol (1,2-di-(11Z)-octadecenoyl, 18:1(11Z)/18:1(11Z)) + Palmitoyl-CoA (n-C16:0CoA) -> CoA + Triacylglycerol (18:1(11Z)/18:1(11Z)/16:0) in the cytoplasm. acyl-CoA: diacylglycerol acyltransferase (16:0), encoded by KAJ9522264.1 or KAJ9522738.1.
- H2O + Triacylglycerol (18:1(11Z)/18:1(11Z)/16:0) -> 1,2-Diacyl-sn-glycerol (1,2-di-(11Z)-octadecenoyl, 18:1(11Z)/18:1(11Z)) + H+ + Hexadecanoate (n-C16:0) in the cytoplasm. triacylglycerol acylhydrolase (18:1(11Z)/18:1(11Z)/16:0), encoded by KAJ9526802.1 or KAJ9526935.1 or KAJ9527694.1.
- 1,2-Diacyl-sn-glycerol (1,2-di-(11Z)-octadecenoyl, 18:1(11Z)/18:1(11Z)) + (11Z)-octadecenoyl-coa -> CoA + Triacylglycerol (18:1(11Z)/18:1(11Z)/18:1(11Z)) in the cytoplasm. acyl-CoA: diacylglycerol acyltransferase (18:1(11Z)), encoded by KAJ9522264.1 or KAJ9522738.1.
- H2O + Triacylglycerol (18:1(11Z)/18:1(11Z)/18:1(11Z)) -> 1,2-Diacyl-sn-glycerol (1,2-di-(11Z)-octadecenoyl, 18:1(11Z)/18:1(11Z)) + H+ + octadecenoate (18:1(11Z)) in the cytoplasm. triacylglycerol acylhydrolase (18:1(11Z)/18:1(11Z)/18:1(11Z)), encoded by KAJ9526802.1 or KAJ9526935.1 or KAJ9527694.1.
- 1,2-Diacyl-sn-glycerol (1,2-di-(11Z)-octadecenoyl, 18:1(11Z)/18:1(11Z)) + (9Z)-octadecenoyl-coa -> CoA + Triacylglycerol (18:1(11Z)/18:1(11Z)/18:1(9Z)) in the cytoplasm. acyl-CoA: diacylglycerol acyltransferase (18:1(9Z)), encoded by KAJ9522264.1 or KAJ9522738.1.
- H2O + Triacylglycerol (18:1(11Z)/18:1(11Z)/18:1(9Z)) -> 1,2-Diacyl-sn-glycerol (1,2-di-(11Z)-octadecenoyl, 18:1(11Z)/18:1(11Z)) + H+ + octadecenoate (18:1(9Z)) in the cytoplasm. triacylglycerol acylhydrolase (18:1(11Z)/18:1(11Z)/18:1(9Z)), encoded by KAJ9526802.1 or KAJ9526935.1 or KAJ9527694.1.
- 1,2-Diacyl-sn-glycerol (1,2-di-(11Z)-octadecenoyl, 18:1(11Z)/18:1(11Z)) + pinolenyl-coa -> CoA + Triacylglycerol (18:1(11Z)/18:1(11Z)/18:3(5Z,9Z,12Z)) in the cytoplasm. acyl-CoA: diacylglycerol acyltransferase (18:3(5Z,9Z,12Z)), encoded by KAJ9522264.1 or KAJ9522738.1.
- H2O + Triacylglycerol (18:1(11Z)/18:1(11Z)/18:3(5Z,9Z,12Z)) -> 1,2-Diacyl-sn-glycerol (1,2-di-(11Z)-octadecenoyl, 18:1(11Z)/18:1(11Z)) + H+ + pinolenic acid (18:3(5Z,9Z,12Z)) in the cytoplasm. triacylglycerol acylhydrolase (18:1(11Z)/18:1(11Z)/18:3(5Z,9Z,12Z)), encoded by KAJ9526802.1 or KAJ9526935.1 or KAJ9527694.1.
- 1,2-Diacyl-sn-glycerol (1,2-di-(11Z)-octadecenoyl, 18:1(11Z)/18:1(11Z)) + coniferonyl-coa -> CoA + Triacylglycerol (18:1(11Z)/18:1(11Z)/18:4(5Z,9Z,12Z,15Z)) in the cytoplasm. acyl-CoA: diacylglycerol acyltransferase (18:4(5Z,9Z,12Z,15Z)), encoded by KAJ9522264.1 or KAJ9522738.1.
- H2O + Triacylglycerol (18:1(11Z)/18:1(11Z)/18:4(5Z,9Z,12Z,15Z)) -> 1,2-Diacyl-sn-glycerol (1,2-di-(11Z)-octadecenoyl, 18:1(11Z)/18:1(11Z)) + coniferonic acid (18:4(5Z,9Z,12Z,15Z)) in the cytoplasm. triacylglycerol acylhydrolase (18:1(11Z)/18:1(11Z)/18:4(5Z,9Z,12Z,15Z)), encoded by KAJ9526802.1 or KAJ9526935.1 or KAJ9527694.1.
- 1,2-Diacyl-sn-glycerol (1,2-di-(11Z)-octadecenoyl, 18:1(11Z)/18:1(11Z)) + S-Adenosyl-L-methionine -> 5-Methylthioadenosine + diacylglycerolhomoserine (18:1(11Z)/18:1(11Z)) + H+ in the cytoplasm. betaine lipid synthase (3-amino-3-carboxypropyltransferase) (18:1(11Z)/18:1(11Z)), encoded by KAJ9529107.1 or KAJ9529578.1 or KAJ9530198.1.